AGORA2 Campylobacter coli 37 05: genome-scale metabolic model of Campylobacter coli 37 05 (version 2.01)
AGORA2 reconstructs the metabolism of human-associated microbes: drafts from KBase/ModelSEED refined with the DEMETER pipeline (Heinken et al. 2023, PMID 36658342).

The model has 1395 reactions, 1405 metabolites and 712 genes. Metabolites by compartment: cytosol 1173, extracellular space 116, periplasm 116.

Subsystems (reactions, genes):
- Transport, periplasmatic: 223, 0
- Glycerophospholipid metabolism: 138, 38
- Exchange/demand reaction: 131, 106
- Fatty acid synthesis: 100, 7
- Nucleotide interconversion: 48, 28
- Lipopolysaccharide biosynthesis: 30, 22
- Arginine and proline metabolism: 29, 32
- Folate metabolism: 29, 23
- Cell wall biosynthesis: 25, 30
- Xenobiotics metabolism: 25, 18
- Valine, leucine, and isoleucine metabolism: 23, 15
- Methionine and cysteine metabolism: 21, 20
- Reactions with no subsystem: 21, 8
- Citric acid cycle: 20, 21
- Glycolysis/gluconeogenesis: 20, 21
- Ubiquinone and other terpenoid-quinone biosynthesis: 19, 8
- Peptide metabolism: 18, 3
- Biotin metabolism: 17, 7
- Pyruvate metabolism: 16, 18
- Glycine, serine, alanine, and threonine metabolism: 16, 18
- Lysine metabolism: 15, 21
- Histidine metabolism: 15, 14
- Terpenoid backbone biosynthesis: 15, 10
- Flavonoid, isoflavonoid, and polyphenol metabolism: 15, 9
- Vitamin B6 metabolism: 13, 12
- Tryptophan metabolism: 13, 21
- CoA synthesis: 12, 11
- Propanoate metabolism: 12, 19
- Aminosugar metabolism: 12, 16
- Phenylalanine metabolism: 12, 15
- NAD metabolism: 12, 11
- Miscellaneous: 11, 15
- Purine synthesis: 11, 15
- Vitamin B2 metabolism: 11, 11
- Purine catabolism: 10, 6
- Vitamin B12 metabolism: 10, 1
- Thiamine metabolism: 10, 14
- Alanine and aspartate metabolism: 10, 13
- Glutamate metabolism: 10, 12
- Pyrimidine catabolism: 9, 6
- Sulfur metabolism: 9, 9
- Pyrimidine synthesis: 9, 13
- Glyoxylate and dicarboxylate metabolism: 9, 10
- Urea cycle: 8, 8
- Heme synthesis: 8, 10
- Fructose and mannose metabolism: 8, 7
- Pentose phosphate pathway: 8, 9
- Beta-alanine metabolism: 7, 9
- Pentose and glucuronate interconversions: 7, 9
- Glutathione metabolism: 7, 5
- Tyrosine metabolism: 6, 9
- Nucleotide sugar metabolism: 6, 8
- Inositol phosphate metabolism: 5, 6
- Unassigned: 5, 5
- N-glycan degradation: 4, 4
- Atrazine degradation: 4, 3
- Phenylpropanoid biosynthesis: 4, 2
- Drug metabolism: 4, 2
- Galactose metabolism: 4, 10
- Cholesterol metabolism: 4, 3
- O-glycan degradation: 4, 1
- Vitamin A metabolism: 4, 5
- Zeatin biosynthesis: 3, 3
- Bile acid metabolism: 3, 1
- Tetrahydrobiopterin metabolism: 3, 4
- Methane metabolism: 3, 2
- Others: 3, 4
- ROS detoxification: 3, 10
- Benzoate degradation: 2, 2
- Aminobenzoate degradation: 2, 4
- Fatty acid oxidation: 2, 5
- Nucleotide salvage pathway: 2, 4
- Squalene and cholesterol synthesis: 2, 3
- tRNA Charging: 2, 3
- Geraniol degradation: 2, 3
- Taurine and hypotaurine metabolism: 2, 4
- Histone phosphorylation: 2, 4
- Limonene and pinene degradation: 2, 2
- Butanoate metabolism: 1, 1
- Plant polysaccharide degradation: 1, 1
- Steroid metabolism: 1, 1
- Transport, extracellular: 1, 0
- C5-branched dibasic acid metabolism: 1, 2
- Toluene degradation: 1, 1
- Ascorbate and aldarate metabolism: 1, 1
- Nicotine degradation: 1, 1
- Naphthalene degradation: 1, 1
- Cyanoamino acid metabolism: 1, 2
- Oxidative phosphorylation: 1, 2
- Carbon fixation in photosynthetic organisms: 1, 1
- Starch and sucrose metabolism: 1, 3
- Isoquinoline alkaloid biosynthesis: 1, 1
- Selenoamino acid metabolism: 1, 1
- Bile acid synthesis: 1, 2